Lactobacillus plantarum strain CRL 1506 (Tjmoutinho/Lactobacillus): Sphingolipid metabolism
Organism: Lactiplantibacillus plantarum
5 reactions and 4 genes.
The model file names no subsystems; reactions are grouped by the subsystem or pathway that their identifiers have in BiGG, VMH, KEGG or MetaCyc, so a group may be only a fragment of its pathway.

1. beta-D-Galactosyl-1,4-beta-D-glucosylceramide galactohydrolase, EC 3.2.1.23
   H2O + LacCer <-> Galactose + Glucocerebroside  (cytosol)
   Genes: 1590_._167_._peg_._1959

2. beta-D-Galactosyl-1,4-beta-D-glucosylceramide galactohydrolase, EC 3.2.1.23
   H2O + LacCer <-> beta D-Galactose + Glucocerebroside  (cytosol)
   Genes: 1590_._167_._peg_._1959

3. Sphingomyelin cholinephosphohydrolase, EC 3.1.4.12
   H2O + Sphingomyelin <-> H+ + Ceramide + Phosphocholine  (cytosol)
   Genes: 1590_._167_._peg_._777

4. Acylneuraminyl hydrolase, EC 3.2.1.18
   Neu5Ac + Cerebroside <-> H2O + GM4  (cytosol)
   Genes: 1590_._167_._peg_._1588

5. CDPcholine:sphingosine cholinephosphotransferase, EC 2.7.8.10
   CDPcholine + Sphingoid <-> CMP + H+ + Sphingosyl-phosphocholine  (cytosol)
   Genes: 1590_._167_._peg_._150